Cardiolipin Biosynthesis CL(i-15:0/19:0/20:0/a-25:0) (PW333978)

Organism: Mus musculus
Category: Metabolic
Propagated by homology from PW247529

Description:
Cardiolipin (CL) is an important component of the inner mitochondrial membrane where it constitutes about 20% of the total lipid composition. It is essential for the optimal function of numerous enzymes that are involved in mitochondrial energy metabolism (Wikipedia). Cardiolipin biosynthesis occurs mainly in the mitochondria, but there also exists an alternative synthesis route for CDP-diacylglycerol that takes place in the endoplasmic reticulum. This second route may supplement this pathway. All membrane-localized enzymes are coloured dark green in the image. First, dihydroxyacetone phosphate (or glycerone phosphate) from glycolysis is used by the cytosolic enzyme glycerol-3-phosphate dehydrogenase [NAD(+)] to synthesize sn-glycerol 3-phosphate. Second, the mitochondrial outer membrane enzyme glycerol-3-phosphate acyltransferase esterifies an acyl-group to the sn-1 position of sn-glycerol 3-phosphate to form 1-acyl-sn-glycerol 3-phosphate (lysophosphatidic acid or LPA). Third, the enzyme 1-acyl-sn-glycerol-3-phosphate acyltransferase converts LPA into phosphatidic acid (PA or 1,2-diacyl-sn-glycerol 3-phosphate) by esterifying an acyl-group to the sn-2 position of the glycerol backbone. PA is then transferred to the inner mitochondrial membrane to continue cardiolipin synthesis. Fourth, magnesium-dependent phosphatidate cytidylyltransferase catalyzes the conversion of PA into CDP-diacylglycerol. Fifth, CDP-diacylglycerol--glycerol-3-phosphate 3-phosphatidyltransferase synthesizes phosphatidylglycerophosphate (PGP). Sixth, phosphatidylglycerophosphatase and protein-tyrosine phosphatase dephosphorylates PGP to form phosphatidylglycerol (PG). Last, cardiolipin synthase catalyzes the synthesis of cardiolipin by transferring a phosphatidyl group from a second CDP-diacylglycerol to PG. It requires a divalent metal cation cofactor.

Proteins:
Glycerol-3-phosphate dehydrogenase [NAD(+)], cytoplasmic (Gpd1, P13707); Glycerol-3-phosphate dehydrogenase [NAD(+)], cytoplasmic (Gpd1, Q5DTS5); 1-Acyl-sn-glycerol-3-phosphate acyltransferase epsilon (Agpat5, Q9D1E8); 1-acyl-sn-glycerol-3-phosphate acyltransferase epsilon (Agpat5, Q8CGN6); Phosphatidate cytidylyltransferase 2 (Cds2, Q99L43); Phosphatidate cytidylyltransferase 2 (Cds2, Q6NSU1); CDP-diacylglycerol--glycerol-3-phosphate 3-phosphatidyltransferase, mitochondrial (Pgs1, Q8BHF7); CDP-diacylglycerol--glycerol-3-phosphate 3-phosphatidyltransferase, mitochondrial (Pgs1, Q8R4R7); Phosphatidylglycerophosphatase and protein-tyrosine phosphatase 1 (Ptpmt1, Q66GT5); Phosphatidylglycerophosphatase and protein-tyrosine phosphatase 1 (Ptpmt1, Q9D622); Glycerol-3-phosphate acyltransferase; Cardiolipin synthase

Genes in the diagram:
Gpam, Crls1

Metabolites:
Coenzyme A; Cytidine monophosphate; Cytidine triphosphate; Dihydroxyacetone phosphate; Glycerol 3-phosphate; Hydrogen Ion; Isopentadecanoyl-CoA; LysoPA(i-15:0/0:0); NAD; NADH; Nonadecanoyl-CoA; PG(16:0/16:0); Phosphate; Pyrophosphate; Water

Reactions among these elements:
1. Dihydroxyacetone phosphate + NADH => Glycerol 3-phosphate + NAD; catalyst: Glycerol-3-phosphate dehydrogenase [NAD(+)], cytoplasmic (Gpd1)
2. Isopentadecanoyl-CoA + Glycerol 3-phosphate => Coenzyme A + LysoPA(i-15:0/0:0); catalyst: Glycerol-3-phosphate acyltransferase